One subsystem of AGORA2 Bacillus cereus AH1273, a genome-scale metabolic model of Bacillus cereus AH1273, version 2.01: 25 reactions and 18 genes.

reaction | equation | compartment | EC | gene rule | PMID
aconitase (half-reaction A, Citrate hydro-lyase) | Citrate <=> cis-Aconitate + H2O | cytosol | 4.2.1.3 | BCERE0030_RS16495 and BCERE0030_RS16495 | -
aconitase (half-reaction B, Isocitrate hydro-lyase) | cis-Aconitate + H2O <=> Isocitrate | cytosol | 4.2.1.3 | BCERE0030_RS16495 and BCERE0030_RS16495 | -
isocitrate dehydrogenase NAD irreversible | Isocitrate + NAD+ => 2-Oxoglutarate + CO2 + NADH | cytosol | - | - | -
isocitrate dehydrogenase (NADP) | Isocitrate + NADP+ <=> 2-Oxoglutarate + CO2 + NADPH | cytosol | 1.1.1.42 | - | -
2-oxoglutarate synthase (rev) | CO2 + Reduced ferredoxin + Succinyl-CoA <=> 2-Oxoglutarate + CoA + Oxidized ferredoxin + H+ | cytosol | 1.2.7.3 | BCERE0030_RS17475 or BCERE0030_RS17480 | -
2-oxoglutarate dehydrogenase | 2-Oxoglutarate + H+ + Thiamine diphosphate => 3-Carboxy-1-hydroxypropyl-ThPP + CO2 | cytosol | 1.2.4.2 | BCERE0030_RS06065 | -
3-Carboxy-1-hydroxypropyl-ThPP:lipoamide | 3-Carboxy-1-hydroxypropyl-ThPP + lipoamide <=> S-Succinyldihydrolipoamide + Thiamine diphosphate | cytosol | 1.2.4.2 | BCERE0030_RS06065 | -
Isocitrate lyase | Isocitrate => glyoxylate + Succinate | cytosol | 4.1.3.1 | BCERE0030_RS05160 | -
succinate dehydrogenase | FAD + Succinate <=> FADH2 + Fumarate | cytosol | 1.3.5.2 | BCERE0030_RS21100 and BCERE0030_RS21105 and BCERE0030_RS21110 | -
fumarate reductase | Fumarate + Menaquinol 8 => Menaquinone 8 + Succinate | cytosol | 1.3.99.1 | BCERE0030_RS21105 or (BCERE0030_RS21100 and unknown genes or (BCERE0030_RS21110 and BCERE0030_RS21105) | -
Malate dehydrogenase (menaquinone 8 as acceptor) | L-malate + Menaquinone 8 => Menaquinol 8 + Oxaloacetate | cytosol | 1.1.5.4 | BCERE0030_RS13815 | -
Malate Dehydrogenase | L-malate + NAD+ <=> H+ + NADH + Oxaloacetate | cytosol | 1.1.1.299, 1.1.1.37 | BCERE0030_RS21435 | -
Oxaloacetate synthase, reversible | Citrate + CoA + H+ <=> Acetyl-CoA + H2O + Oxaloacetate | cytosol | 2.3.3.1, 2.3.3.3, 4.1.3.7 | BCERE0030_RS21425 | -
phosphoenolpyruvate carboxykinase | ATP + Oxaloacetate => ADP + CO2 + Phosphoenolpyruvate | cytosol | 4.1.1.49 | BCERE0030_RS22475 | -
succinate dehydrogenase (irreversible) | Ubiquinone-8 + Succinate => Fumarate + Ubiquinol-8 | cytosol | 1.3.5.2 | BCERE0030_RS21105 or (unknown gene and BCERE0030_RS21100 and unknown genes or (BCERE0030_RS21105 and BCERE0030_RS21110) | -
fumarate reductase | 2-Demethylmenaquinol 8 + Fumarate => 2-Demethylmenaquinone 8 + Succinate | cytosol | 1.3.99.1 | BCERE0030_RS21105 or (unknown gene and BCERE0030_RS21100 and unknown genes or (BCERE0030_RS21110 and BCERE0030_RS21105) | -
succinyl-CoA synthetase (ADP-forming) | ATP + CoA + Succinate <=> ADP + phosphate + Succinyl-CoA | cytosol | 6.2.1.5 | BCERE0030_RS17600 and BCERE0030_RS17595 | -
succinyl-CoA:enzyme N6-(dihydrolipoyl)lysine S-succinyltransferase, irreversible | dihydrolipoamide + Succinyl-CoA => S-Succinyldihydrolipoamide + CoA | cytosol | - | BCERE0030_RS06060 | -
fumarate reductase | Fumarate + Ubiquinol-8 => Ubiquinone-8 + Succinate | cytosol | 1.3.99.1 | - | -
Fumarase | Fumarate + H2O <=> L-malate | cytosol | 4.2.1.2 | BCERE0030_RS02110 or BCERE0030_RS08450 | -
(S)-Malate:FAD oxidoreductase, irreversible | FAD + L-malate => FADH2 + Oxaloacetate | cytosol | - | BCERE0030_RS13815 | -
Malate dehydrogenase (ubiquinone 8 as acceptor) | L-malate + Ubiquinone-8 => Oxaloacetate + Ubiquinol-8 | cytosol | 1.1.5.4 | BCERE0030_RS13815 | -
malic enzyme (NAD) | L-malate + NAD+ => CO2 + NADH + Pyruvate | cytosol | 1.1.1.38 | BCERE0030_RS08590 | -
Citrate Lyase | Citrate => Acetate + Oxaloacetate | cytosol | 4.1.3.6 | - | -
succinate dehyrdogenase | FADH2 + Ubiquinone-8 <=> FAD + Ubiquinol-8 | cytosol | 1.3.99.1 | (BCERE0030_RS21110 and BCERE0030_RS21105) or BCERE0030_RS21100 | -

Genes: BCERE0030_RS06065, BCERE0030_RS16495, BCERE0030_RS21105, BCERE0030_RS21100, BCERE0030_RS21110, BCERE0030_RS02110, BCERE0030_RS08450, BCERE0030_RS05160, BCERE0030_RS13815, BCERE0030_RS21435, BCERE0030_RS08590, BCERE0030_RS21425, BCERE0030_RS17475, BCERE0030_RS17480, BCERE0030_RS22475, BCERE0030_RS17600, BCERE0030_RS17595, BCERE0030_RS06060

Subsystem: Citric acid cycle